UMP biosynthesis II in an organism or community that the file does not name
Subsystem of DF (cumbof/muODE), a genome-scale metabolic model of an organism or community that the file does not name. It holds 11 reactions and 7 genes.

reaction | equation | compartment | EC | gene rule | PMID
hydrogen-carbonate:L-glutamine amido-ligase (ADP-forming, carbamate-phosphorylating) | H2O + 2 ATP + L-Glutamine + H2CO3 -> Phosphate + 2 H+ + 2 ADP + L-Glutamate + Carbamoylphosphate | cytosol | 6.3.5.5 | CP102279_1_1774 and CP102279_1_1775 | -
Carbamoyl-phosphate:L-aspartate carbamoyltransferase | Carbamoylphosphate + L-Aspartate <-> Phosphate + H+ + N-Carbamoyl-L-aspartate | cytosol | 2.1.3.2 | CP102279_1_1695 | -
(S)-Dihydroorotate amidohydrolase | H2O + S-Dihydroorotate <-> H+ + N-Carbamoyl-L-aspartate | cytosol | 3.5.2.3 | CP102279_1_991 | -
rxn07456 | NH3 + 2 ATP + H2CO3 -> Phosphate + 2 H+ + 2 ADP + Carbamoylphosphate | cytosol | 6.3.5.5 | CP102279_1_1774 and CP102279_1_1775 | -
(S)-dihydroorotate:quinone oxidoreductase | S-Dihydroorotate + Ubiquinone-8 -> Orotate + Ubiquinol-8 | cytosol | 1.3.98.1 | - | -
Orotidine-5'-phosphate:diphosphate phospho-alpha-D-ribosyl-transferase | PRPP + Orotate -> PPi + H+ + Orotidylic acid | cytosol | 2.4.2.10 | CP102279_1_2207 | -
orotidine-5'-phosphate carboxy-lyase (UMP-forming) | H+ + Orotidylic acid -> CO2 + UMP | cytosol | 4.1.1.23 | CP102279_1_2211 | -
dihydroorotic acid (menaquinone-8) | S-Dihydroorotate + Menaquinone 8 -> Orotate + Menaquinol 8 | cytosol | 1.3.98.1 | CP102279_1_2209 | -
5-fluorouridine monophosphate:diphosphate phospho-alpha-D-ribosyl-transferase | PRPP + 5-FU -> PPi + 5-Fluorouridine monophosphate | cytosol | 2.4.2.10 | CP102279_1_2207 | -
Fumarate dependent DHORD | Fumarate + S-Dihydroorotate -> Orotate + Succinate | cytosol | 1.3.98.1 | CP102279_1_2209 | -
Dihydroorotate dehydrogenase | O2 + S-Dihydroorotate -> H2O2 + Orotate | cytosol | 1.3.98.1 | CP102279_1_2209 | -